Leptolyngbya_sp.O-77 (paromita98/RECONSTRUCTION-OF-GENOME-SCALE-METABOLIC-MODEL): pyrimidine deoxyribonucleotides de novo biosynthesis I
Organism: an organism or community that the file does not name
30 reactions and 24 genes.

reaction | equation | compartment | EC | gene rule | PMID
rxn00062_c0: ATP phosphohydrolase (protein-secreting) | H2O + ATP -> Phosphate + H+ + ADP | cytosol | 7.1.2.2, 3.6.3.14 | (NZ_AP017367_1_5063476_5064858 and NZ_AP017367_1_907100_905592) or NZ_AP017367_1_1073105_1074094 or NZ_AP017367_1_1174299_1172830 or NZ_AP017367_1_1178841_1177345 or NZ_AP017367_1_1433196_1434686 or NZ_AP017367_1_1981492_1980431 or NZ_AP017367_1_2664448_2663288 or NZ_AP017367_1_2680396_2678909 or NZ_AP017367_1_3693095_3691974 or NZ_AP017367_1_3827030_3827737 or NZ_AP017367_1_3910563_3909442 or NZ_AP017367_1_3961267_3962331 or NZ_AP017367_1_4199965_4201479 or NZ_AP017367_1_4258510_4260165 or NZ_AP017367_1_4312678_4314432 or NZ_AP017367_1_4702316_4701537 or NZ_AP017367_1_4787040_4785319 or NZ_AP017367_1_570918_569443 or NZ_AP017367_1_734345_735595 or NZ_AP017367_1_80638_82239 | -
rxn00076_c0: NAD+ phosphohydrolase | H2O + NAD -> 2 H+ + AMP + Nicotinamide ribonucleotide | cytosol | 3.6.1.23, 3.6.1.9, 3.6.1.19 | NZ_AP017367_1_2453123_2452545 | -
rxn00107_c0: ATP:2'-deoxy-5-hydroxymethylcytidine-5'-diphosphate phosphotransferase | ATP + 2'-Deoxy-5-hydroxymethylcytidine-5'-diphosphate <-> ADP + 2'-Deoxy-5-hydroxymethylcytidine-5'-triphosphate | cytosol | 2.7.4.6 | NZ_AP017367_1_3969967_3969521 | -
rxn00117_c0: ATP:UDP phosphotransferase | ATP + UDP <-> ADP + UTP | cytosol | 2.7.4.6 | NZ_AP017367_1_3969967_3969521 | -
rxn00463_c0: Uridine triphosphate pyrophosphohydrolase | H2O + UTP -> PPi + 2 H+ + UMP | cytosol | 3.6.1.23, 3.6.1.9, 3.6.1.19 | NZ_AP017367_1_2453123_2452545 | -
rxn00121_c0: FAD nucleotidohydrolase | H2O + FAD -> 2 H+ + AMP + FMN | cytosol | 3.6.1.23, 3.6.1.9, 3.6.1.19 | NZ_AP017367_1_2453123_2452545 | -
rxn00212_c0: UDP-glucose glucophosphohydrolase | H2O + UDP-glucose -> 2 H+ + UMP + Glucose-1-phosphate | cytosol | 3.6.1.23, 3.6.1.9, 3.6.1.19 | NZ_AP017367_1_2453123_2452545 | -
rxn00237_c0: ATP:GDP phosphotransferase | ATP + GDP <-> ADP + GTP | cytosol | 2.7.4.6 | NZ_AP017367_1_3969967_3969521 | -
rxn00238_c0: ATP:nucleoside-diphosphate phosphotransferase | ATP + NDP <-> ADP + NTP | cytosol | 2.7.4.6 | NZ_AP017367_1_3969967_3969521 | -
rxn00301_c0: GTP diphosphohydrolase (diphosphate-forming) | H2O + GTP -> PPi + 2 H+ + GMP | cytosol | 3.6.1.23, 3.6.1.9, 3.6.1.19 | NZ_AP017367_1_2453123_2452545 | -
rxn00359_c0: 3'-phosphoadenylyl-sulfate sulfohydrolase | H2O + 3-phosphoadenylylsulfate -> 2 H+ + Adenosine 3-5-bisphosphate + Sulfate | cytosol | 3.6.1.23, 3.6.1.9, 3.6.1.19 | NZ_AP017367_1_2453123_2452545 | -
rxn00409_c0: ATP:CDP phosphotransferase | ATP + CDP <-> ADP + CTP | cytosol | 2.7.4.6 | NZ_AP017367_1_3969967_3969521 | -
rxn00515_c0: ATP:IDP phosphotransferase | ATP + IDP <-> ADP + ITP | cytosol | 2.7.4.6 | NZ_AP017367_1_3969967_3969521 | -
rxn00514_c0: Inosine 5'-triphosphate pyrophosphohydrolase | H2O + ITP -> PPi + 2 H+ + IMP | cytosol | 3.6.1.23, 3.6.1.9, 3.6.1.19 | NZ_AP017367_1_2453123_2452545 | -
rxn00839_c0: ATP:dADP phosphotransferase | ATP + dADP <-> ADP + dATP | cytosol | 2.7.4.6 | NZ_AP017367_1_3969967_3969521 | -
rxn01353_c0: ATP:dGDP phosphotransferase | ATP + dGDP <-> ADP + dGTP | cytosol | 2.7.4.6 | NZ_AP017367_1_3969967_3969521 | -
rxn01351_c0: 2'-Deoxyguanosine 5'-triphosphate diphosphohydrolase | H2O + dGTP -> PPi + 2 H+ + dGMP | cytosol | 3.6.1.23, 3.6.1.9, 3.6.1.19 | NZ_AP017367_1_2453123_2452545 | -
rxn01513_c0: ATP:dTMP phosphotransferase | H+ + ATP + dTMP <-> ADP + dTDP | cytosol | 2.7.4.12, 2.7.4.13, 2.7.4.9 | NZ_AP017367_1_853229_852627 | -
rxn01512_c0: ATP:dTDP phosphotransferase | ATP + dTDP <-> ADP + TTP | cytosol | 2.7.4.6 | NZ_AP017367_1_3969967_3969521 | -
rxn01673_c0: ATP:dCDP phosphotransferase | ATP + dCDP <-> ADP + dCTP | cytosol | 2.7.4.6 | NZ_AP017367_1_3969967_3969521 | -
rxn01962_c0: XTP pyrophosphohydrolase | H2O + XTP -> PPi + 2 H+ + XMP | cytosol | 3.6.1.23, 3.6.1.9, 3.6.1.19 | NZ_AP017367_1_2453123_2452545 | -
rxn02154_c0: Deamino-NAD+ nucleotidohydrolase | H2O + Deamido-NAD -> 2 H+ + AMP + Nicotinate ribonucleotide | cytosol | 3.6.1.23, 3.6.1.9, 3.6.1.19 | NZ_AP017367_1_2453123_2452545 | -
rxn02176_c0: Dephospho-CoA nucleotidohydrolase | H2O + Dephospho-CoA -> 2 H+ + AMP + Phosphopantetheine | cytosol | 3.6.1.23, 3.6.1.9, 3.6.1.19 | NZ_AP017367_1_2453123_2452545 | -
rxn02517_c0: ATP:dIDP phosphotransferase | ATP + dIDP <-> ADP + dITP | cytosol | 2.7.4.6 | NZ_AP017367_1_3969967_3969521 | -
rxn02518_c0: 2'-Deoxyinosine-5'-triphosphate pyrophosphohydrolase | H2O + dITP -> PPi + 2 H+ + dIMP | cytosol | 3.6.1.23, 3.6.1.9, 3.6.1.19 | NZ_AP017367_1_2453123_2452545 | -
rxn05763_c0: Dinucleotide nucleotidohydrolase | H2O + Dinucleotide -> 2 Mononucleotide | cytosol | 3.6.1.23, 3.6.1.9, 3.6.1.19 | NZ_AP017367_1_2453123_2452545 | -
rxn11771_c0: inosine triphosphate pyrophosphatase | H2O + 6-Thioinosine-5'-triphosphate -> PPi + H+ + 6-Thioinosine 5'-monophosphate | cytosol | 3.6.1.23, 3.6.1.9, 3.6.1.19 | NZ_AP017367_1_2453123_2452545 | -
rxn01517_c0: ATP:dUMP phosphotransferase | H+ + ATP + dUMP <-> ADP + dUDP | cytosol | 2.7.4.12, 2.7.4.13, 2.7.4.9 | NZ_AP017367_1_853229_852627 | -
rxn01678_c0: ATP:dUDP phosphotransferase | ATP + dUDP <-> ADP + dUTP | cytosol | 2.7.4.6 | NZ_AP017367_1_3969967_3969521 | -
rxn01519_c0: dUTP nucleotidohydrolase | H2O + dUTP -> PPi + 2 H+ + dUMP | cytosol | 3.6.1.23, 3.6.1.9, 3.6.1.19 | NZ_AP017367_1_2453123_2452545 | -

Genes: NZ_AP017367_1_5063476_5064858, NZ_AP017367_1_907100_905592, NZ_AP017367_1_1073105_1074094, NZ_AP017367_1_1174299_1172830, NZ_AP017367_1_1178841_1177345, NZ_AP017367_1_1433196_1434686, NZ_AP017367_1_1981492_1980431, NZ_AP017367_1_2664448_2663288, NZ_AP017367_1_2680396_2678909, NZ_AP017367_1_3693095_3691974, NZ_AP017367_1_3827030_3827737, NZ_AP017367_1_3910563_3909442, NZ_AP017367_1_3961267_3962331, NZ_AP017367_1_4199965_4201479, NZ_AP017367_1_4258510_4260165, NZ_AP017367_1_4312678_4314432, NZ_AP017367_1_4702316_4701537, NZ_AP017367_1_4787040_4785319, NZ_AP017367_1_570918_569443, NZ_AP017367_1_734345_735595, NZ_AP017367_1_80638_82239, NZ_AP017367_1_2453123_2452545, NZ_AP017367_1_3969967_3969521, NZ_AP017367_1_853229_852627